Vitamin B6 metabolism in Nonlabens dokdonensis DSW-6
Subsystem of KBase model GCF_000332115.1, a genome-scale metabolic model of Nonlabens dokdonensis DSW-6. It holds 8 reactions and 9 genes.
The model file names no subsystems; reactions are grouped by the subsystem or pathway that their identifiers have in BiGG, VMH, KEGG or MetaCyc, so a group may be only a fragment of its pathway.

- 1-deoxy-D-xylulose5-phosphate + 3-Amino-2-oxopropyl phosphate => 2 H2O + Phosphate + H+ + Pyridoxine phosphate in the cytosol. pyridoxine 5'-phosphate synthase (EC 2.6.99.2), encoded by DDD_RS07690. KEGG R05838.
- O2 + Pyridoxine phosphate => Pyridoxal phosphate + H2O2 in the cytosol. Pyridoxine 5-phosphate:oxygen oxidoreductase (deaminating) (EC 1.4.3.5), encoded by DDD_RS12360 and DDD_RS14330. KEGG R00278.
- H2O + NAD + D-Erythrose4-phosphate => NADH + 2 H+ + 4-Phosphoerythronate in the cytosol. D-erythrose 4-phosphate:NAD+ oxidoreductase (EC 1.2.1.72), encoded by DDD_RS16155 and DDD_RS12200 and DDD_RS02765. KEGG R01825.
- H2O + O2 + Pyridoxamine phosphate => NH3 + Pyridoxal phosphate + H2O2 in the cytosol. Pyridoxamine-5'-phosphate:oxygen oxidoreductase (deaminating) (EC 1.4.3.5), encoded by DDD_RS12360 and DDD_RS14330. KEGG R00277.
- NAD + 4-(Phosphonooxy)-threonine <=> NADH + H+ + 2-Amino-3-oxo-4-phosphonooxybutyrate in the cytosol. NAD-dependent threonine 4-phosphate dehydrogenase (EC 1.1.1.262), encoded by DDD_RS05805. KEGG R05681.
- H2O + 4-(Phosphonooxy)-threonine => Phosphate + 4-Hydroxy-L-threonine in the cytosol. O-Phospho-4-hydroxy-L-threonine phospho-lyase (adding water) (EC 4.2.3.1), encoded by DDD_RS15590. KEGG R05086.
- 2-Oxoglutarate + 4-(Phosphonooxy)-threonine <=> L-Glutamate + 2-Oxo-3-hydroxy-4-phosphobutanoate in the cytosol. O-Phospho-4-hydroxy-L-threonine:2-oxoglutarate aminotransferase (EC 2.6.1.52), encoded by DDD_RS15950. KEGG R05085.
- L-Glutamine + Glyceraldehyde3-phosphate + D-Ribulose5-phosphate => 3 H2O + Phosphate + Pyridoxal phosphate + L-Glutamate + H+ in the cytosol. Pyridoxal 5-phosphate synthase, no gene assigned.